De Novo Triacylglycerol Biosynthesis TG(22:0/20:1(11Z)/22:6(4Z,7Z,10Z,13Z,16Z,19Z)) (SMP0019741, PW020616)

Organism: Homo sapiens
Category: Metabolic

Description:
A triglyceride (TG, triacylglycerol, TAG, or triacylglyceride) is an ester derived from glycerol and three fatty acids. Triglycerides are the main constituents of body fat in humans and other animals, as well as vegetable fat. They are also present in the blood to enable the bidirectional transference of adipose fat and blood glucose from the liver, and are a major component of human skin oils. (Wikipedia) De novo biosynthesis of triglycerides is also known as the phosphatidic acid pathway, and it is mainly associated with the liver and adipose tissue. All membrane-localized enzymes are coloured dark green in the image. First, dihydroxyacetone phosphate (or glycerone phosphate) from glycolysis is used by the cytosolic enzyme glycerol-3-phosphate dehydrogenase [NAD(+)] to synthesize sn-glycerol 3-phosphate. Second, the mitochondrial outer membrane enzyme glycerol-3-phosphate acyltransferase esterifies an acyl-group to the sn-1 position of sn-glycerol 3-phosphate to form 1-acyl-sn-glycerol 3-phosphate (lysophosphatidic acid or LPA). The next three steps are localized to the endoplasmic reticulum membrane. The enzyme 1-acyl-sn-glycerol-3-phosphate acyltransferase converts LPA into phosphatidic acid (1,2-diacyl-sn-glycerol 3-phosphate) by esterifying an acyl-group to the sn-2 position of the glycerol backbone. Next, magnesium-dependent phosphatidate phosphatase catalyzes the conversion of phosphatidic acid into diacylglycerol. Last, the enzyme diacylglycerol O-acyltransferase synthesizes triacylglycerol from diacylglycerol and a fatty acyl-CoA.

Reactions:
1. NADH + Dihydroxyacetone phosphate + Hydrogen Ion => NAD + Glycerol 3-phosphate; catalyst: Glycerol-3-phosphate dehydrogenase [NAD(+)], cytoplasmic (GPD1)
2. Docosanoyl-CoA + Glycerol 3-phosphate => Coenzyme A + LPA(22:0/0:0); catalyst: Glycerol-3-phosphate acyltransferase 1, mitochondrial (GPAM)
3. Gondoyl-CoA + LPA(22:0/0:0) => Coenzyme A + PA(22:0/20:1(11Z)); catalyst: 1-acyl-sn-glycerol-3-phosphate acyltransferase alpha (AGPAT1)
4. Water + PA(22:0/20:1(11Z)) => DG(22:0/20:1(11Z)/0:0) + Phosphate; catalyst: Phosphatidate phosphatase LPIN1 (LPIN1)
5. DG(22:0/20:1(11Z)/0:0) + Docosahexaenoyl-CoA => Coenzyme A + TG(22:0/20:1(11Z)/22:6(4Z,7Z,10Z,13Z,16Z,19Z)); catalyst: Diacylglycerol O-acyltransferase 1 (DGAT1)

Linked pathways:
Glycolysis via Dihydroxyacetone phosphate

Proteins:
Glycerol-3-phosphate acyltransferase 1, mitochondrial (GPAM, Q9HCL2); Glycerol-3-phosphate dehydrogenase [NAD(+)], cytoplasmic (GPD1, P21695); 1-acyl-sn-glycerol-3-phosphate acyltransferase alpha (AGPAT1, Q99943); Diacylglycerol O-acyltransferase 1 (DGAT1, O75907); Phosphatidate phosphatase LPIN1 (LPIN1, Q14693)

Metabolites:
Coenzyme A; DG(22:0/20:1(11Z)/0:0); Dihydroxyacetone phosphate; Docosahexaenoyl-CoA; Docosanoyl-CoA; Glycerol 3-phosphate; Gondoyl-CoA; Hydrogen Ion; LPA(22:0/0:0); NAD; NADH; PA(22:0/20:1(11Z)); Phosphate; TG(22:0/20:1(11Z)/22:6(4Z,7Z,10Z,13Z,16Z,19Z)); Water

References:
PMID 18238778, PMID 21873652, PMID 16214399, PMID 8944226, PMID 24549054, PMID 7772607, PMID 14702039, PMID 17974005